One subsystem of P3_F8 (Mvgnu/glyclact), a genome-scale metabolic model of an organism or community that the file does not name: 9 reactions and 14 genes.
The model file names no subsystems; reactions are grouped by the subsystem or pathway that their identifiers have in BiGG, VMH, KEGG or MetaCyc, so a group may be only a fragment of its pathway.

1. Alanine racemase, EC 5.1.1.1
   L-Alanine <-> D-Alanine  (cytosol)
   Genes: PALJNNCD_00896 or PALJNNCD_01082 or PALJNNCD_02632

2. D-Amino acid dehydrogenase, EC 1.4.99.1
   D-Alanine + Flavin adenine dinucleotide oxidized + H2O -> Flavin adenine dinucleotide reduced + Ammonium + Pyruvate  (cytosol)
   Genes: PALJNNCD_02633

3. L-alanine transaminase, EC 2.6.1.2
   2-Oxoglutarate + L-Alanine <-> L-Glutamate + Pyruvate  (cytosol)
   Genes: PALJNNCD_03807 or PALJNNCD_04181

4. Aspartate transaminase, EC 2.6.1.1
   2-Oxoglutarate + L-Aspartate <-> L-Glutamate + Oxaloacetate  (cytosol)
   Genes: PALJNNCD_00899 or PALJNNCD_01513 or PALJNNCD_03187

5. L-asparaginase, EC 3.5.1.1, 3.5.1.38, 3.5.5.4
   L-Asparagine + H2O -> L-Aspartate + Ammonium  (periplasm)
   Genes: PALJNNCD_02618

6. L-asparaginase, EC 3.5.1.1, 3.5.1.38, 3.5.5.4
   L-Asparagine + H2O -> L-Aspartate + Ammonium  (cytosol)
   Genes: PALJNNCD_02618 or PALJNNCD_03500

7. Asparagine synthase (glutamine-hydrolysing), EC 6.3.5.4
   L-Aspartate + ATP + L-Glutamine + H2O -> AMP + L-Asparagine + L-Glutamate + H+ + Diphosphate  (cytosol)
   Genes: PALJNNCD_01287

8. Asparagine synthetase, EC 6.3.1.1, 6.3.5.4
   L-Aspartate + ATP + Ammonium -> AMP + L-Asparagine + H+ + Diphosphate  (cytosol)
   Genes: PALJNNCD_01287 or PALJNNCD_03379

9. L-aspartase, EC 4.3.1.1
   L-Aspartate -> Fumarate + Ammonium  (cytosol)
   Genes: PALJNNCD_04343

Genes: PALJNNCD_00896, PALJNNCD_01082, PALJNNCD_02632, PALJNNCD_03807, PALJNNCD_04181, PALJNNCD_02618, PALJNNCD_03500, PALJNNCD_01287, PALJNNCD_03379, PALJNNCD_04343, PALJNNCD_00899, PALJNNCD_01513, PALJNNCD_03187, PALJNNCD_02633

Subsystem: Alanine and Aspartate Metabolism